B. fragilis H1 (complicatedZ/CGP): Alanine, aspartate and glutamate metabolism
Organism: an organism or community that the file does not name
18 reactions and 25 genes.
The model file names no subsystems; reactions are grouped by the subsystem or pathway that their identifiers have in BiGG, VMH, KEGG or MetaCyc, so a group may be only a fragment of its pathway.

1. Carbon-dioxide:ammonia ligase (ADP-forming,carbamate-phosphorylating), EC 6.3.4.16, 6.3.4.16-
   H2O + 2 ATP + CO2 + NH3 -> 2 ADP + Phosphate + 3 H+ + Carbamoylphosphate  (cytosol)
   Genes: PNMNFOCC_03937

2. L-Alanine:NAD+ oxidoreductase (deaminating), EC 1.4.1.1
   H2O + NAD + L-Alanine <-> NADH + NH3 + Pyruvate + H+  (cytosol)
   Genes: PNMNFOCC_03243

3. L-Alanine:2-oxoglutarate aminotransferase, EC 2.6.1.2
   2-Oxoglutarate + L-Alanine <-> Pyruvate + L-Glutamate  (cytosol)
   Genes: PNMNFOCC_03131

4. L-Glutamate:NAD+ oxidoreductase (deaminating), EC 1.4.1.2, 1.4.1.3, 1.4.1.4
   H2O + NAD + L-Glutamate <-> NADH + NH3 + 2-Oxoglutarate + H+  (cytosol)
   Genes: PNMNFOCC_01800 or PNMNFOCC_01822

5. L-Glutamate:NADP+ oxidoreductase (deaminating), EC 1.4.1.3, 1.4.1.4
   H2O + NADP + L-Glutamate <-> NADPH + NH3 + 2-Oxoglutarate + H+  (cytosol)
   Genes: PNMNFOCC_01822

6. L-Aspartate:2-oxoglutarate aminotransferase, EC 2.6.1.1
   2-Oxoglutarate + L-Aspartate <-> L-Glutamate + Oxaloacetate  (cytosol)
   Genes: PNMNFOCC_01486 or PNMNFOCC_00309 or PNMNFOCC_01053 or PNMNFOCC_01486

7. L-glutamate 1-carboxy-lyase (4-aminobutanoate-forming), EC 4.1.1.15
   L-Glutamate + H+ -> CO2 + GABA  (cytosol)
   Genes: PNMNFOCC_00436

8. L-glutamine:D-fructose-6-phosphate isomerase (deaminating), EC 2.6.1.16
   L-Glutamine + D-fructose-6-phosphate <-> L-Glutamate + D-Glucosamine phosphate  (cytosol)
   Genes: PNMNFOCC_04032

9. L-Glutamate:ammonia ligase (ADP-forming), EC 6.3.1.2
   ATP + NH3 + L-Glutamate -> ADP + Phosphate + L-Glutamine + H+  (cytosol)
   Genes: PNMNFOCC_02422 or PNMNFOCC_03647 or PNMNFOCC_04047

10. L-Glutamine amidohydrolase, EC 3.5.1.2, 3.5.1.38, 6.3.5.4
   H2O + L-Glutamine -> NH3 + L-Glutamate  (cytosol)
   Genes: PNMNFOCC_00435 or PNMNFOCC_01397

11. L-Glutamate:NADP+ oxidoreductase (transaminating), EC 1.4.1.13
   NADP + 2 L-Glutamate <-> NADPH + 2-Oxoglutarate + L-Glutamine + H+  (cytosol)
   Genes: PNMNFOCC_04035 and PNMNFOCC_04034

12. L-aspartate:L-glutamine amido-ligase (AMP-forming), EC 6.3.5.4
   H2O + ATP + L-Aspartate + L-Glutamine -> PPi + AMP + L-Glutamate + 2 H+ + L-Asparagine  (cytosol)
   Genes: PNMNFOCC_04036

13. L-Asparagine amidohydrolase, EC 3.5.1.1, 3.5.1.38
   H2O + L-Asparagine -> NH3 + L-Aspartate  (cytosol)
   Genes: PNMNFOCC_00298 or PNMNFOCC_01174

14. L-Aspartic acid:oxygen oxidoreductase (deaminating), EC 1.4.3.16, 1.4.3.2
   H2O + O2 + L-Aspartate -> NH3 + H2O2 + Oxaloacetate  (cytosol)
   Genes: PNMNFOCC_00868

15. L-Aspartate:ammonia ligase (AMP-forming), EC 6.3.1.1, 6.3.5.4
   ATP + NH3 + L-Aspartate -> PPi + AMP + 2 H+ + L-Asparagine  (cytosol)
   Genes: PNMNFOCC_01597

16. L-Citrulline:L-aspartate ligase (AMP-forming), EC 6.3.4.5
   ATP + L-Aspartate + Citrulline -> PPi + AMP + 2 H+ + L-Argininosuccinate  (cytosol)
   Genes: PNMNFOCC_00369

17. 2-(Nomega-L-arginino)succinate arginine-lyase (fumarate-forming), EC 4.3.2.1
   L-Argininosuccinate <-> L-Arginine + Fumarate  (cytosol)
   Genes: PNMNFOCC_00379

18. L-Aspartate ammonia-lyase, EC 3.5.1.38, 4.3.1.1
   L-Aspartate <-> NH3 + Fumarate  (cytosol)
   Genes: PNMNFOCC_01176

Genes: PNMNFOCC_00868, PNMNFOCC_00379, PNMNFOCC_01597, PNMNFOCC_01800, PNMNFOCC_01822, PNMNFOCC_00435, PNMNFOCC_01397, PNMNFOCC_01486, PNMNFOCC_00309, PNMNFOCC_01053, PNMNFOCC_00436, PNMNFOCC_00369, PNMNFOCC_00298, PNMNFOCC_01174, PNMNFOCC_01176, PNMNFOCC_04036, PNMNFOCC_03131, PNMNFOCC_04032, PNMNFOCC_02422, PNMNFOCC_03647, PNMNFOCC_04047, PNMNFOCC_03937, PNMNFOCC_03243, PNMNFOCC_04035, PNMNFOCC_04034